Respiratory chain in an organism or community that the file does not name
Subsystem of SRR9220106.asm1 (Gibbons-Lab/2021_microbiome_course_data), a genome-scale metabolic model of an organism or community that the file does not name. It holds 3 reactions and 11 genes.
The model file names no subsystems; reactions are grouped by the subsystem or pathway that their identifiers have in BiGG, VMH, KEGG or MetaCyc, so a group may be only a fragment of its pathway.

reaction | equation | compartment | EC | gene rule | PMID
HYDA1 | Hydrogen [extracellular space] + 2 H+ [cytosol] + Menaquinone 6 [cytosol] => 2 H+ [extracellular space] + Menaquinol 6 [cytosol] | several | - | k141_444_27 and k141_444_29 and k141_444_30 | -
NADPHQR | H+ + Menaquinone 6 + NADPH => Menaquinol 6 + NADP+ | cytosol | - | k141_234_241 | -
NDH_1: NDH 1 | 3 H+ [cytosol] + Menaquinone 6 [cytosol] + NADPH [cytosol] => 2 H+ [extracellular space] + Menaquinol 6 [cytosol] + NADP+ [cytosol] | several | - | k141_590_584 and k141_590_585 and k141_590_586 and k141_590_590 and k141_590_594 and k141_590_595 and k141_590_596 | -